Cardiolipin Biosynthesis CL(18:0/18:2(9Z,12Z)/20:2(11Z,14Z)/20:2(11Z,14Z)) (SMP0650148)

Organism: Rattus norvegicus
Category: Metabolite Pathway / Metabolic

Summary
Cardiolipin (CL) is an important component of the inner mitochondrial membrane where it constitutes about 20% of the total lipid composition. It is essential for the optimal function of numerous enzymes that are involved in mitochondrial energy metabolism (Wikipedia). Cardiolipin biosynthesis occurs mainly in the mitochondria, but there also exists an alternative synthesis route for CDP-diacylglycerol that takes place in the endoplasmic reticulum. This second route may supplement this pathway. All membrane-localized enzymes are coloured dark green in the image. First, dihydroxyacetone phosphate (or glycerone phosphate) from glycolysis is used by the cytosolic enzyme glycerol-3-phosphate dehydrogenase [NAD(+)] to synthesize sn-glycerol 3-phosphate. Second, the mitochondrial outer membrane enzyme glycerol-3-phosphate acyltransferase esterifies an acyl-group to the sn-1 position of sn-glycerol 3-phosphate to form 1-acyl-sn-glycerol 3-phosphate (lysophosphatidic acid or LPA). Third, the enzyme 1-acyl-sn-glycerol-3-phosphate acyltransferase converts LPA into phosphatidic acid (PA or 1,2-diacyl-sn-glycerol 3-phosphate) by esterifying an acyl-group to the sn-2 position of the glycerol backbone. PA is then transferred to the inner mitochondrial membrane to continue cardiolipin synthesis. Fourth, magnesium-dependent phosphatidate cytidylyltransferase catalyzes the conversion of PA into CDP-diacylglycerol. Fifth, CDP-diacylglycerol--glycerol-3-phosphate 3-phosphatidyltransferase synthesizes phosphatidylglycerophosphate (PGP). Sixth, phosphatidylglycerophosphatase and protein-tyrosine phosphatase dephosphorylates PGP to form phosphatidylglycerol (PG). Last, cardiolipin synthase catalyzes the synthesis of cardiolipin by transferring a phosphatidyl group from a second CDP-diacylglycerol to PG. It requires a divalent metal cation cofactor.